Purine and Pyrimidine Biosynthesis in Clostridium botulinum BKT015925
Subsystem of EMBL GEMs Clostridium botulinum BKT015925, a genome-scale metabolic model of Clostridium botulinum BKT015925. It holds 21 reactions and 21 genes.
The model file names no subsystems; reactions are grouped by the subsystem or pathway that their identifiers have in BiGG, VMH, KEGG or MetaCyc, so a group may be only a fragment of its pathway.

1. Adenylosuccinate synthase (ADSS), EC 6.3.4.4
   L-Aspartate + GTP + IMP => N6-(1,2-Dicarboxyethyl)-AMP + GDP + 2 H+ + Phosphate  (cytosol)
   Genes: WP_013724270.1

2. Adenylsuccinate lyase (ADSL1r), EC 4.3.2.2
   N6-(1,2-Dicarboxyethyl)-AMP <=> AMP + Fumarate  (cytosol)
   Genes: WP_013725628.1

3. Adenylosuccinate lyase (ADSL2r), EC 4.3.2.2
   (S)-2-[5-Amino-1-(5-phospho-D-ribosyl)imidazole-4-carboxamido]succinate <=> 5-Amino-1-(5-Phospho-D-ribosyl)imidazole-4-carboxamide + Fumarate  (cytosol)
   Genes: WP_013725628.1

4. Phosphoribosylaminoimidazolecarboxamide formyltransferase (AICART), EC 2.1.2.3
   10-Formyltetrahydrofolate + 5-Amino-1-(5-Phospho-D-ribosyl)imidazole-4-carboxamide <=> 5-Formamido-1-(5-phospho-D-ribosyl)imidazole-4-carboxamide + 5,6,7,8-Tetrahydrofolate  (cytosol)
   Genes: WP_013725948.1

5. IMP cyclohydrolase (IMPC), EC 3.5.4.10
   H2O + IMP <=> 5-Formamido-1-(5-phospho-D-ribosyl)imidazole-4-carboxamide  (cytosol)
   Genes: WP_013725948.1

6. Phosphoribosylglycinamide formyltransferase (GARFT), EC 2.1.2.2
   10-Formyltetrahydrofolate + N1-(5-Phospho-D-ribosyl)glycinamide <=> N2-Formyl-N1-(5-phospho-D-ribosyl)glycinamide + H+ + 5,6,7,8-Tetrahydrofolate  (cytosol)
   Genes: WP_013725949.1

7. Phosphoribosylformylglycinamidine synthase (PRFGS), EC 6.3.5.3
   ATP + N2-Formyl-N1-(5-phospho-D-ribosyl)glycinamide + L-Glutamine + H2O => ADP + 2-(Formamido)-N1-(5-phospho-D-ribosyl)acetamidine + L-Glutamate + H+ + Phosphate  (cytosol)
   Genes: WP_013725947.1

8. Phosphoribosylaminoimidazole synthase (PRAIS), EC 6.3.3.1
   ATP + 2-(Formamido)-N1-(5-phospho-D-ribosyl)acetamidine => ADP + 5-amino-1-(5-phospho-D-ribosyl)imidazole + 2 H+ + Phosphate  (cytosol)
   Genes: WP_013725950.1

9. Aspartate carbamoyltransferase (ASPCT), EC 2.1.3.2
   L-Aspartate + Carbamoyl phosphate => N-Carbamoyl-L-aspartate + H+ + Phosphate  (cytosol)

10. Dihydroorotase (DHORTS), EC 3.5.2.3
   (S)-Dihydroorotate + H2O <=> N-Carbamoyl-L-aspartate + H+  (cytosol)
   Genes: WP_013726101.1 or WP_013726324.1

11. CTP synthase (glutamine) (CTPS2), EC 6.3.4.2
   ATP + L-Glutamine + H2O + UTP => ADP + CTP + L-Glutamate + 2 H+ + Phosphate  (cytosol)
   Genes: WP_019278225.1

12. Dihydroorotic acid (menaquinone-8) (DHORD5)
   (S)-Dihydroorotate + Menaquinone 8 => Menaquinol 8 + Orotate  (cytosol)
   Genes: WP_013726321.1 and WP_013726322.1

13. Orotate phosphoribosyltransferase (ORPT), EC 2.4.2.10
   Orotidine 5'-phosphate + Diphosphate <=> Orotate + 5-Phospho-alpha-D-ribose 1-diphosphate  (cytosol)
   Genes: WP_029169458.1

14. Glutamine phosphoribosyldiphosphate amidotransferase (GLUPRT), EC 2.4.2.14
   L-Glutamine + H2O + 5-Phospho-alpha-D-ribose 1-diphosphate => L-Glutamate + Diphosphate + 5-Phospho-beta-D-ribosylamine  (cytosol)
   Genes: WP_013725951.1

15. Phosphoribosylglycinamide synthase (PRAGSr), EC 6.3.4.13
   ATP + Glycine + 5-Phospho-beta-D-ribosylamine <=> ADP + N1-(5-Phospho-D-ribosyl)glycinamide + H+ + Phosphate  (cytosol)

16. Dihydoorotic acid dehydrogenase  irreversible (DHORDi), EC 1.3.99.11
   (S)-Dihydroorotate + O2 => Hydrogen peroxide + Orotate  (cytosol)
   Genes: WP_013724400.1 and WP_072060604.1

17. IMP dehydrogenase (IMPD), EC 1.1.1.205
   H2O + IMP + NAD+ => H+ + NADH + Xanthosine 5'-phosphate  (cytosol)
   Genes: WP_013724761.1 or WP_013726382.1

18. GMP synthase (GMPS2), EC 6.3.5.2
   ATP + L-Glutamine + H2O + Xanthosine 5'-phosphate => AMP + L-Glutamate + GMP + 2 H+ + Diphosphate  (cytosol)
   Genes: WP_029169426.1

19. Guanylate kinase  GMPdATP (GK2), EC 2.7.4.8
   DATP + GMP <=> DADP + GDP  (cytosol)
   Genes: WP_013725703.1

20. Orotidine-5'-phosphate decarboxylase (OMPDC), EC 4.1.1.23
   H+ + Orotidine 5'-phosphate => CO2 + UMP  (cytosol)
   Genes: WP_013726323.1

21. Phosphoribosylaminoimidazolesuccinocarboxamide synthase (PRASCSi), EC 6.3.2.6
   5-amino-1-(5-phospho-D-ribosyl)imidazole-4-carboxylate + L-Aspartate + ATP => (S)-2-[5-Amino-1-(5-phospho-D-ribosyl)imidazole-4-carboxamido]succinate + ADP + H+ + Phosphate  (cytosol)
   Genes: WP_013725952.1